ABC transporters - Capnocytophaga sp. FDAARGOS_737
KEGG pathway capf02010
Organism: Capnocytophaga sp. FDAARGOS_737 (Prokaryotes > Bacteria > Bacteroidota > Capnocytophaga)
Projected from a reference pathway through KEGG orthologs, so not all of it need apply to this organism.
Only part of this genome's gene assignments is listed here.
Class: Environmental Information Processing > Membrane transport

The ATP-binding cassette (ABC) transporters form one of the largest known protein families, and are widespread in bacteria, archaea, and eukaryotes. They couple ATP hydrolysis to active transport of a wide variety of substrates such as ions, sugars, lipids, sterols, peptides, proteins, and drugs. The structure of a prokaryotic ABC transporter usually consists of three components; typically two integral membrane proteins each having six transmembrane segments, two peripheral proteins that bind and hydrolyze ATP, and a periplasmic (or lipoprotein) substrate-binding protein. Many of the genes for the three components form operons as in fact observed in many bacterial and archaeal genomes. On the other hand, in a typical eukaryotic ABC transporter, the membrane spanning protein and the ATP-binding protein are fused, forming a multi-domain protein with the membrane-spanning domain (MSD) and the nucleotide-binding domain (NBD).

[Interactions and regulation (reference wiring, genes placed by orthology)]
- Molybdate is linked to the complex of FOC45_06350 [modC] + modB + modA (relation type not given).
- Lipopolysaccharide is linked to lptB (relation type not given).
- Betaine/Choline/L-Proline is linked to the complex of FOC45_03180 [opuA] + FOC45_03185 [opuC] (relation type not given).

[Genes]
- FOC45_06350: ATP-binding cassette domain-containing protein [K02017; EC 7.3.2.5]
- modB (FOC45_06345): molybdate transport system permease protein [K02018]
- modA (FOC45_06340): molybdate transport system substrate-binding protein [K02020]
- FOC45_03185: ABC transporter permease subunit [K05845]
- FOC45_03180: ATP-binding cassette domain-containing protein [K05847; EC 7.6.2.9]
- lptB (FOC45_08265): LPS export ABC transporter ATP-binding protein [K06861; EC 7.5.2.5]
- FOC45_08220: ATP-binding cassette domain-containing protein [K11085; EC 7.5.2.6]
